yHMPu5000034710_Kluyveromyces_dobzhanskii (Yeast-Species-GEMs, models): Steroid biosynthesis
Organism: The Consensus Genome-Scale Metabolic Model of Yeast
115 reactions and 23 genes.

1. acyl-CoA:sterol acyltransferase (oleoyl-CoA:episterol), ER membrane (r_0126), EC 2.3.1.26
   oleoyl-CoA + episterol <-> CoA + episteryl oleate  (endoplasmic reticulum membrane)
   Genes: ARE1

2. acyl-CoA:sterol acyltransferase (oleoyl-CoA:ergosterol), ER membrane (r_0127), EC 2.3.1.26
   oleoyl-CoA + ergosterol <-> CoA + ergosteryl oleate  (endoplasmic reticulum membrane)
   Genes: ARE1 or ARE2

3. acyl-CoA:sterol acyltransferase (oleoyl-CoA:fecosterol), ER membrane (r_0128), EC 2.3.1.26
   oleoyl-CoA + fecosterol <-> CoA + fecosteryl oleate  (endoplasmic reticulum membrane)
   Genes: ARE1

4. acyl-CoA:sterol acyltransferase (oleoyl-CoA:lanosterol), ER membrane (r_0129), EC 2.3.1.26
   oleoyl-CoA + lanosterol <-> CoA + lanosteryl oleate  (endoplasmic reticulum membrane)
   Genes: ARE1

5. acyl-CoA:sterol acyltransferase (oleoyl-CoA:zymosterol), ER membrane (r_0130), EC 2.3.1.26
   oleoyl-CoA + zymosterol <-> CoA + zymosteryl oleate  (endoplasmic reticulum membrane)
   Genes: ARE1

6. acyl-CoA:sterol acyltransferase (palmitoleoyl-CoA:episterol), ER membrane (r_0131), EC 2.3.1.26
   palmitoleoyl-CoA(4-) + episterol <-> CoA + episteryl palmitoleate  (endoplasmic reticulum membrane)
   Genes: ARE1

7. acyl-CoA:sterol acyltransferase (palmitoleoyl-CoA:ergosterol), ER membrane (r_0132), EC 2.3.1.26
   palmitoleoyl-CoA(4-) + ergosterol <-> CoA + ergosteryl palmitoleate  (endoplasmic reticulum membrane)
   Genes: ARE1 or ARE2

8. acyl-CoA:sterol acyltransferase (palmitoleoyl-CoA:fecosterol), ER membrane (r_0133), EC 2.3.1.26
   palmitoleoyl-CoA(4-) + fecosterol <-> CoA + fecosteryl palmitoleate  (endoplasmic reticulum membrane)
   Genes: ARE1

9. acyl-CoA:sterol acyltransferase (palmitoleoyl-CoA:lanosterol), ER membrane (r_0134), EC 2.3.1.26
   palmitoleoyl-CoA(4-) + lanosterol <-> CoA + lanosteryl palmitoleate  (endoplasmic reticulum membrane)
   Genes: ARE1

10. acyl-CoA:sterol acyltransferase (palmitoleoyl-CoA:zymosterol), ER membrane (r_0135), EC 2.3.1.26
   palmitoleoyl-CoA(4-) + zymosterol <-> CoA + zymosteryl palmitoleate  (endoplasmic reticulum membrane)
   Genes: ARE1

11. C-s24 sterol reductase (r_0244), EC 1.3.1.71
   ergosta-5,7,22,24(28)-tetraen-3beta-ol + H+ + NADPH -> ergosterol + NADP(+)  (endoplasmic reticulum)
   Genes: ERG4

12. lanosterol synthase (r_0698), EC 5.4.99.7
   (S)-2,3-epoxysqualene -> lanosterol  (cytoplasm)
   Genes: ERG7

13. cytochrome P450 lanosterol 14-alpha-demethylase (NADP) (r_0317), EC 1.14.13.70, 1.6.2.4
   2 H+ + lanosterol + 3 NADPH + 3 oxygen -> 4,4-dimethyl-5alpha-cholesta-8,14,24-trien-3beta-ol + formate + 4 H2O + 3 NADP(+)  (cytoplasm)
   Genes: ERG11 and NCP1

14. C-14 sterol reductase (r_0231), EC 1.3.1.70
   4,4-dimethyl-5alpha-cholesta-8,14,24-trien-3beta-ol + H+ + NADPH -> 14-demethyllanosterol + NADP(+)  (cytoplasm)
   Genes: ERG24

15. C-4 sterol methyl oxidase (4,4-dimethylzymosterol) (r_0241), EC 1.14.13.72
   14-demethyllanosterol + 3 H+ + 3 NADPH + 3 oxygen -> 4beta-methylzymosterol-4alpha-carboxylic acid + 4 H2O + 3 NADP(+)  (cytoplasm)
   Genes: ERG25

16. C-3 sterol dehydrogenase (4-methylzymosterol) (r_0235), EC 1.1.1.170
   4beta-methylzymosterol-4alpha-carboxylic acid + NAD -> 3-dehydro-4-methylzymosterol + CO2 + H+ + NADH  (cytoplasm)
   Genes: ERG26

17. C-3 sterol keto reductase (4-methylzymosterol) (r_0236), EC 1.1.1.270
   3-dehydro-4-methylzymosterol + H+ + NADPH -> 4alpha-methylzymosterol + NADP(+)  (cytoplasm)
   Genes: ERG27

18. C-4 methyl sterol oxidase (r_0238), EC 1.14.13.72
   4alpha-methylzymosterol + H+ + NADPH + oxygen -> H2O + NADP(+) + zymosterol intermediate 1a  (cytoplasm)
   Genes: ERG25

19. C-3 sterol dehydrogenase (r_0234), EC 1.1.1.170
   NADP(+) + zymosterol intermediate 1c -> CO2 + H+ + NADPH + zymosterol intermediate 2  (cytoplasm)
   Genes: ERG26

20. C-3 sterol keto reductase (zymosterol) (r_0237), EC 1.1.1.270
   H+ + NADPH + zymosterol intermediate 2 -> NADP(+) + zymosterol  (cytoplasm)
   Genes: ERG27

21. S-adenosyl-methionine delta-24-sterol-c-methyltransferase (r_0986), EC 2.1.1.41
   S-adenosyl-L-methionine + zymosterol -> fecosterol + H+ + S-adenosyl-L-homocysteine  (cytoplasm)
   Genes: ERG6

22. C-8 sterol isomerase (r_0243), EC 5.-.-.-
   fecosterol -> episterol  (cytoplasm)
   Genes: ERG2

23. C-5 sterol desaturase (r_0242), EC 1.14.19.20
   episterol + H+ + NADPH + oxygen -> ergosta-5,7,24(28)-trien-3beta-ol + 2 H2O + NADP(+)  (cytoplasm)
   Genes: ERG3

24. C-22 sterol desaturase (NADP) (r_0233), EC 1.14.19.41
   ergosta-5,7,24(28)-trien-3beta-ol + H+ + NADPH + oxygen -> ergosta-5,7,22,24(28)-tetraen-3beta-ol + 2 H2O + NADP(+)  (cytoplasm)
   Genes: ERG5

25. C-4 methyl sterol oxidase (r_0239), EC 1.14.13.72
   H+ + NADPH + oxygen + zymosterol intermediate 1a -> 2 H2O + NADP(+) + zymosterol intermediate 1b  (cytoplasm)
   Genes: ERG25

26. C-4 methyl sterol oxidase (r_0240), EC 1.14.13.72
   H+ + NADPH + oxygen + zymosterol intermediate 1b -> H2O + NADP(+) + zymosterol intermediate 1c  (cytoplasm)
   Genes: ERG25

27. squalene epoxidase (NAD) (r_1010), EC 1.14.14.17
   H+ + NADH + oxygen + squalene -> (S)-2,3-epoxysqualene + H2O + NAD  (endoplasmic reticulum)
   Genes: ERG1

28. squalene epoxidase (NADP) (r_1011), EC 1.14.14.17
   H+ + NADPH + oxygen + squalene -> (S)-2,3-epoxysqualene + H2O + NADP(+)  (endoplasmic reticulum)
   Genes: ERG1

29. squalene synthase (r_1012), EC 2.5.1.21
   2 farnesyl diphosphate + H+ + NADPH -> 2 diphosphate + NADP(+) + squalene  (cytoplasm)
   Genes: ERG9

30. 1-acyl-sn-glycerol-3-phosphate acyltransferase (1-16:0, 2-18:1), lipid particle (r_2340), EC 2.3.1.51, 3.1.1.3
   oleoyl-CoA + 1-acyl-sn-glycerol 3-phosphate (16:0) -> CoA + phosphatidate (1-16:0, 2-18:1)  (lipid particle)
   Genes: SLC1 or TGL4 or TGL5

31. 1-acyl-sn-glycerol-3-phosphate acyltransferase (1-16:1, 2-18:1), lipid particle (r_2341), EC 2.3.1.51, 3.1.1.3
   oleoyl-CoA + 1-acyl-sn-glycerol 3-phosphate (16:1) -> CoA + phosphatidate (1-16:1, 2-18:1)  (lipid particle)
   Genes: SLC1 or TGL4 or TGL5

32. 1-acyl-sn-glycerol-3-phosphate acyltransferase (1-18:0, 2-18:1), lipid particle (r_2342), EC 2.3.1.51, 3.1.1.3
   oleoyl-CoA + 1-acyl-sn-glycerol 3-phosphate (18:0) -> CoA + phosphatidate (1-18:0, 2-18:1)  (lipid particle)
   Genes: SLC1 or TGL4 or TGL5

33. 1-acyl-sn-glycerol-3-phosphate acyltransferase (1-18:1, 2-18:1), lipid particle (r_2343), EC 2.3.1.51, 3.1.1.3
   oleoyl-CoA + 1-acyl-sn-glycerol 3-phosphate (18:1) -> CoA + phosphatidate (1-18:1, 2-18:1)  (lipid particle)
   Genes: SLC1 or TGL4 or TGL5

34. diacylglycerol acyltransferase (1-16:0, 2-16:1, 3-16:0), ER membrane (r_2368), EC 2.3.1.20, 2.3.1.22, 2.3.1.26
   palmitoyl-CoA + diglyceride (1-16:0, 2-16:1) -> CoA + triglyceride (1-16:0, 2-16:1, 3-16:0)  (endoplasmic reticulum membrane)
   Genes: ARE1 or ARE2

35. diacylglycerol acyltransferase (1-16:0, 2-18:1, 3-16:0), ER membrane (r_2369), EC 2.3.1.20, 2.3.1.22, 2.3.1.26
   palmitoyl-CoA + diglyceride (1-16:0, 2-18:1) -> CoA + triglyceride (1-16:0, 2-18:1, 3-16:0)  (endoplasmic reticulum membrane)
   Genes: ARE1 or ARE2

36. diacylglycerol acyltransferase (1-16:1, 2-16:1, 3-16:0), ER membrane (r_2370), EC 2.3.1.20, 2.3.1.22, 2.3.1.26
   palmitoyl-CoA + diglyceride (1-16:1, 2-16:1) -> CoA + triglyceride (1-16:1, 2-16:1, 3-16:0)  (endoplasmic reticulum membrane)
   Genes: ARE1 or ARE2

37. diacylglycerol acyltransferase (1-16:1, 2-18:1, 3-16:0), ER membrane (r_2371), EC 2.3.1.20, 2.3.1.22, 2.3.1.26
   palmitoyl-CoA + diglyceride (1-16:1, 2-18:1) -> CoA + triglyceride (1-16:1, 2-18:1, 3-16:0)  (endoplasmic reticulum membrane)
   Genes: ARE1 or ARE2

38. diacylglycerol acyltransferase (1-18:0, 2-16:1, 3-16:0), ER membrane (r_2372), EC 2.3.1.20, 2.3.1.22, 2.3.1.26
   palmitoyl-CoA + diglyceride (1-18:0, 2-16:1) -> CoA + triglyceride (1-18:0, 2-16:1, 3-16:0)  (endoplasmic reticulum membrane)
   Genes: ARE1 or ARE2

39. diacylglycerol acyltransferase (1-18:0, 2-18:1, 3-16:0), ER membrane (r_2373), EC 2.3.1.20, 2.3.1.22, 2.3.1.26
   palmitoyl-CoA + diglyceride (1-18:0, 2-18:1) -> CoA + triglyceride (1-18:0, 2-18:1, 3-16:0)  (endoplasmic reticulum membrane)
   Genes: ARE1 or ARE2

40. diacylglycerol acyltransferase (1-18:1, 2-16:1, 3-16:0), ER membrane (r_2374), EC 2.3.1.20, 2.3.1.22, 2.3.1.26
   palmitoyl-CoA + diglyceride (1-18:1, 2-16:1) -> CoA + triglyceride (1-18:1, 2-16:1, 3-16:0)  (endoplasmic reticulum membrane)
   Genes: ARE1 or ARE2

41. diacylglycerol acyltransferase (1-18:1, 2-18:1, 3-16:0), ER membrane (r_2375), EC 2.3.1.20, 2.3.1.22, 2.3.1.26
   palmitoyl-CoA + diglyceride (1-18:1, 2-18:1) -> CoA + triglyceride (1-18:1, 2-18:1, 3-16:0)  (endoplasmic reticulum membrane)
   Genes: ARE1 or ARE2

42. diacylglycerol acyltransferase (1-16:0, 2-16:1, 3-16:1), ER membrane (r_2376), EC 2.3.1.20, 2.3.1.22, 2.3.1.26
   palmitoleoyl-CoA(4-) + diglyceride (1-16:0, 2-16:1) -> CoA + triglyceride (1-16:0, 2-16:1, 3-16:1)  (endoplasmic reticulum membrane)
   Genes: ARE1 or ARE2

43. diacylglycerol acyltransferase (1-16:0, 2-18:1, 3-16:1), ER membrane (r_2377), EC 2.3.1.20, 2.3.1.22, 2.3.1.26
   palmitoleoyl-CoA(4-) + diglyceride (1-16:0, 2-18:1) -> CoA + triglyceride (1-16:0, 2-18:1, 3-16:1)  (endoplasmic reticulum membrane)
   Genes: ARE1 or ARE2

44. diacylglycerol acyltransferase (1-16:1, 2-16:1, 3-16:1), ER membrane (r_2378), EC 2.3.1.20, 2.3.1.22, 2.3.1.26
   palmitoleoyl-CoA(4-) + diglyceride (1-16:1, 2-16:1) -> CoA + triglyceride (1-16:1, 2-16:1, 3-16:1)  (endoplasmic reticulum membrane)
   Genes: ARE1 or ARE2

45. diacylglycerol acyltransferase (1-16:1, 2-18:1, 3-16:1), ER membrane (r_2379), EC 2.3.1.20, 2.3.1.22, 2.3.1.26
   palmitoleoyl-CoA(4-) + diglyceride (1-16:1, 2-18:1) -> CoA + triglyceride (1-16:1, 2-18:1, 3-16:1)  (endoplasmic reticulum membrane)
   Genes: ARE1 or ARE2

46. diacylglycerol acyltransferase (1-18:0, 2-16:1, 3-16:1), ER membrane (r_2380), EC 2.3.1.20, 2.3.1.22, 2.3.1.26
   palmitoleoyl-CoA(4-) + diglyceride (1-18:0, 2-16:1) -> CoA + triglyceride (1-18:0, 2-16:1, 3-16:1)  (endoplasmic reticulum membrane)
   Genes: ARE1 or ARE2

47. diacylglycerol acyltransferase (1-18:0, 2-18:1, 3-16:1), ER membrane (r_2381), EC 2.3.1.20, 2.3.1.22, 2.3.1.26
   palmitoleoyl-CoA(4-) + diglyceride (1-18:0, 2-18:1) -> CoA + triglyceride (1-18:0, 2-18:1, 3-16:1)  (endoplasmic reticulum membrane)
   Genes: ARE1 or ARE2

48. diacylglycerol acyltransferase (1-18:1, 2-16:1, 3-16:1), ER membrane (r_2382), EC 2.3.1.20, 2.3.1.22, 2.3.1.26
   palmitoleoyl-CoA(4-) + diglyceride (1-18:1, 2-16:1) -> CoA + triglyceride (1-18:1, 2-16:1, 3-16:1)  (endoplasmic reticulum membrane)
   Genes: ARE1 or ARE2

49. diacylglycerol acyltransferase (1-18:1, 2-18:1, 3-16:1), ER membrane (r_2383), EC 2.3.1.20, 2.3.1.22, 2.3.1.26
   palmitoleoyl-CoA(4-) + diglyceride (1-18:1, 2-18:1) -> CoA + triglyceride (1-18:1, 2-18:1, 3-16:1)  (endoplasmic reticulum membrane)
   Genes: ARE1 or ARE2

50. diacylglycerol acyltransferase (1-16:0, 2-16:1, 3-18:0), ER membrane (r_2384), EC 2.3.1.20, 2.3.1.22, 2.3.1.26
   stearoyl-CoA + diglyceride (1-16:0, 2-16:1) -> CoA + triglyceride (1-16:0, 2-16:1, 3-18:0)  (endoplasmic reticulum membrane)
   Genes: ARE1 or ARE2

51. diacylglycerol acyltransferase (1-16:0, 2-18:1, 3-18:0), ER membrane (r_2385), EC 2.3.1.20, 2.3.1.22, 2.3.1.26
   stearoyl-CoA + diglyceride (1-16:0, 2-18:1) -> CoA + triglyceride (1-16:0, 2-18:1, 3-18:0)  (endoplasmic reticulum membrane)
   Genes: ARE1 or ARE2

52. diacylglycerol acyltransferase (1-16:1, 2-16:1, 3-18:0), ER membrane (r_2386), EC 2.3.1.20, 2.3.1.22, 2.3.1.26
   stearoyl-CoA + diglyceride (1-16:1, 2-16:1) -> CoA + triglyceride (1-16:1, 2-16:1, 3-18:0)  (endoplasmic reticulum membrane)
   Genes: ARE1 or ARE2

53. diacylglycerol acyltransferase (1-16:1, 2-18:1, 3-18:0), ER membrane (r_2387), EC 2.3.1.20, 2.3.1.22, 2.3.1.26
   stearoyl-CoA + diglyceride (1-16:1, 2-18:1) -> CoA + triglyceride (1-16:1, 2-18:1, 3-18:0)  (endoplasmic reticulum membrane)
   Genes: ARE1 or ARE2

54. diacylglycerol acyltransferase (1-18:0, 2-16:1, 3-18:0), ER membrane (r_2388), EC 2.3.1.20, 2.3.1.22, 2.3.1.26
   stearoyl-CoA + diglyceride (1-18:0, 2-16:1) -> CoA + triglyceride (1-18:0, 2-16:1, 3-18:0)  (endoplasmic reticulum membrane)
   Genes: ARE1 or ARE2

55. diacylglycerol acyltransferase (1-18:0, 2-18:1, 3-18:0), ER membrane (r_2389), EC 2.3.1.20, 2.3.1.22, 2.3.1.26
   stearoyl-CoA + diglyceride (1-18:0, 2-18:1) -> CoA + triglyceride (1-18:0, 2-18:1, 3-18:0)  (endoplasmic reticulum membrane)
   Genes: ARE1 or ARE2

56. diacylglycerol acyltransferase (1-18:1, 2-16:1, 3-18:0), ER membrane (r_2390), EC 2.3.1.20, 2.3.1.22, 2.3.1.26
   stearoyl-CoA + diglyceride (1-18:1, 2-16:1) -> CoA + triglyceride (1-18:1, 2-16:1, 3-18:0)  (endoplasmic reticulum membrane)
   Genes: ARE1 or ARE2

57. diacylglycerol acyltransferase (1-18:1, 2-18:1, 3-18:0), ER membrane (r_2391), EC 2.3.1.20, 2.3.1.22, 2.3.1.26
   stearoyl-CoA + diglyceride (1-18:1, 2-18:1) -> CoA + triglyceride (1-18:1, 2-18:1, 3-18:0)  (endoplasmic reticulum membrane)
   Genes: ARE1 or ARE2

58. diacylglycerol acyltransferase (1-16:0, 2-16:1, 3-18:1), ER membrane (r_2392), EC 2.3.1.20, 2.3.1.22, 2.3.1.26
   oleoyl-CoA + diglyceride (1-16:0, 2-16:1) -> CoA + triglyceride (1-16:0, 2-16:1, 3-18:1)  (endoplasmic reticulum membrane)
   Genes: ARE1 or ARE2

59. diacylglycerol acyltransferase (1-16:0, 2-18:1, 3-18:1), ER membrane (r_2393), EC 2.3.1.20, 2.3.1.22, 2.3.1.26
   oleoyl-CoA + diglyceride (1-16:0, 2-18:1) -> CoA + triglyceride (1-16:0, 2-18:1, 3-18:1)  (endoplasmic reticulum membrane)
   Genes: ARE1 or ARE2

60. diacylglycerol acyltransferase (1-16:1, 2-16:1, 3-18:1), ER membrane (r_2394), EC 2.3.1.20, 2.3.1.22, 2.3.1.26
   oleoyl-CoA + diglyceride (1-16:1, 2-16:1) -> CoA + triglyceride (1-16:1, 2-16:1, 3-18:1)  (endoplasmic reticulum membrane)
   Genes: ARE1 or ARE2

61. diacylglycerol acyltransferase (1-16:1, 2-18:1, 3-18:1), ER membrane (r_2395), EC 2.3.1.20, 2.3.1.22, 2.3.1.26
   oleoyl-CoA + diglyceride (1-16:1, 2-18:1) -> CoA + triglyceride (1-16:1, 2-18:1, 3-18:1)  (endoplasmic reticulum membrane)
   Genes: ARE1 or ARE2

62. diacylglycerol acyltransferase (1-18:0, 2-16:1, 3-18:1), ER membrane (r_2396), EC 2.3.1.20, 2.3.1.22, 2.3.1.26
   oleoyl-CoA + diglyceride (1-18:0, 2-16:1) -> CoA + triglyceride (1-18:0, 2-16:1, 3-18:1)  (endoplasmic reticulum membrane)
   Genes: ARE1 or ARE2

63. diacylglycerol acyltransferase (1-18:0, 2-18:1, 3-18:1), ER membrane (r_2397), EC 2.3.1.20, 2.3.1.22, 2.3.1.26
   oleoyl-CoA + diglyceride (1-18:0, 2-18:1) -> CoA + triglyceride (1-18:0, 2-18:1, 3-18:1)  (endoplasmic reticulum membrane)
   Genes: ARE1 or ARE2

64. diacylglycerol acyltransferase (1-18:1, 2-16:1, 3-18:1), ER membrane (r_2398), EC 2.3.1.20, 2.3.1.22, 2.3.1.26
   oleoyl-CoA + diglyceride (1-18:1, 2-16:1) -> CoA + triglyceride (1-18:1, 2-16:1, 3-18:1)  (endoplasmic reticulum membrane)
   Genes: ARE1 or ARE2

65. diacylglycerol acyltransferase (1-18:1, 2-18:1, 3-18:1), ER membrane (r_2399), EC 2.3.1.20, 2.3.1.22, 2.3.1.26
   oleoyl-CoA + diglyceride (1-18:1, 2-18:1) -> CoA + triglyceride (1-18:1, 2-18:1, 3-18:1)  (endoplasmic reticulum membrane)
   Genes: ARE1 or ARE2

66. ergosteryl ester hydrolase (16:1), lipid particle (r_3252), EC 3.1.1.13
   ergosteryl palmitoleate + H2O -> ergosterol + H+ + palmitoleate  (lipid particle)
   Genes: YEH1

67. ergosteryl ester hydrolase (18:1), lipid particle (r_3253), EC 3.1.1.13
   H2O + ergosteryl oleate -> ergosterol + H+ + oleate  (lipid particle)
   Genes: YEH1

68. TAG lipase (1-16:0, 2-16:1, 3-16:0), lipid particle (r_3264), EC 3.1.1.-, 3.1.1.3
   triglyceride (1-16:0, 2-16:1, 3-16:0) + H2O -> H+ + palmitate + diglyceride (1-16:0, 2-16:1)  (lipid particle)
   Genes: LDH1 or TGL4 or TGL3 or TGL5 or ATG15

69. TAG lipase (1-16:0, 2-16:1, 3-16:1), lipid particle (r_3265), EC 3.1.1.-, 3.1.1.3
   triglyceride (1-16:0, 2-16:1, 3-16:1) + H2O -> H+ + palmitoleate + diglyceride (1-16:0, 2-16:1)  (lipid particle)
   Genes: LDH1 or TGL4 or TGL3 or TGL5

70. TAG lipase (1-16:0, 2-16:1, 3-18:0), lipid particle (r_3266), EC 3.1.1.-, 3.1.1.3
   triglyceride (1-16:0, 2-16:1, 3-18:0) + H2O -> H+ + stearate + diglyceride (1-16:0, 2-16:1)  (lipid particle)
   Genes: LDH1 or TGL4 or TGL3 or TGL5

71. TAG lipase (1-16:0, 2-16:1, 3-18:1), lipid particle (r_3267), EC 3.1.1.-, 3.1.1.3
   triglyceride (1-16:0, 2-16:1, 3-18:1) + H2O -> H+ + oleate + diglyceride (1-16:0, 2-16:1)  (lipid particle)
   Genes: LDH1 or TGL4 or TGL3 or TGL5

72. TAG lipase (1-16:1, 2-16:1, 3-16:0), lipid particle (r_3268), EC 3.1.1.-, 3.1.1.3
   triglyceride (1-16:1, 2-16:1, 3-16:0) + H2O -> H+ + palmitate + diglyceride (1-16:1, 2-16:1)  (lipid particle)
   Genes: LDH1 or TGL4 or TGL3 or TGL5

73. TAG lipase (1-16:1, 2-16:1, 3-16:1), lipid particle (r_3269), EC 3.1.1.-, 3.1.1.3
   triglyceride (1-16:1, 2-16:1, 3-16:1) + H2O -> H+ + palmitoleate + diglyceride (1-16:1, 2-16:1)  (lipid particle)
   Genes: LDH1 or TGL4 or TGL3 or TGL5

74. TAG lipase (1-16:1, 2-16:1, 3-18:0), lipid particle (r_3270), EC 3.1.1.-, 3.1.1.3
   triglyceride (1-16:1, 2-16:1, 3-18:0) + H2O -> H+ + stearate + diglyceride (1-16:1, 2-16:1)  (lipid particle)
   Genes: LDH1 or TGL4 or TGL3 or TGL5

75. TAG lipase (1-16:1, 2-16:1, 3-18:1), lipid particle (r_3271), EC 3.1.1.-, 3.1.1.3
   triglyceride (1-16:1, 2-16:1, 3-18:1) + H2O -> H+ + oleate + diglyceride (1-16:1, 2-16:1)  (lipid particle)
   Genes: LDH1 or TGL4 or TGL3 or TGL5

76. TAG lipase (1-18:0, 2-16:1, 3-16:0), lipid particle (r_3272), EC 3.1.1.-, 3.1.1.3
   triglyceride (1-18:0, 2-16:1, 3-16:0) + H2O -> H+ + palmitate + diglyceride (1-18:0, 2-16:1)  (lipid particle)
   Genes: LDH1 or TGL4 or TGL3 or TGL5

77. TAG lipase (1-18:0, 2-16:1, 3-16:1), lipid particle (r_3273), EC 3.1.1.-, 3.1.1.3
   triglyceride (1-18:0, 2-16:1, 3-16:1) + H2O -> H+ + palmitoleate + diglyceride (1-18:0, 2-16:1)  (lipid particle)
   Genes: LDH1 or TGL4 or TGL3 or TGL5

78. TAG lipase (1-18:0, 2-16:1, 3-18:0), lipid particle (r_3274), EC 3.1.1.-, 3.1.1.3
   triglyceride (1-18:0, 2-16:1, 3-18:0) + H2O -> H+ + stearate + diglyceride (1-18:0, 2-16:1)  (lipid particle)
   Genes: LDH1 or TGL4 or TGL3 or TGL5

79. TAG lipase (1-18:0, 2-16:1, 3-18:1), lipid particle (r_3275), EC 3.1.1.-, 3.1.1.3
   triglyceride (1-18:0, 2-16:1, 3-18:1) + H2O -> H+ + oleate + diglyceride (1-18:0, 2-16:1)  (lipid particle)
   Genes: LDH1 or TGL4 or TGL3 or TGL5

80. TAG lipase (1-18:1, 2-16:1, 3-16:0), lipid particle (r_3276), EC 3.1.1.-, 3.1.1.3
   triglyceride (1-18:1, 2-16:1, 3-16:0) + H2O -> H+ + palmitate + diglyceride (1-18:1, 2-16:1)  (lipid particle)
   Genes: LDH1 or TGL4 or TGL3 or TGL5

81. TAG lipase (1-18:1, 2-16:1, 3-16:1), lipid particle (r_3277), EC 3.1.1.-, 3.1.1.3
   triglyceride (1-18:1, 2-16:1, 3-16:1) + H2O -> H+ + palmitoleate + diglyceride (1-18:1, 2-16:1)  (lipid particle)
   Genes: LDH1 or TGL4 or TGL3 or TGL5

82. TAG lipase (1-18:1, 2-16:1, 3-18:0), lipid particle (r_3278), EC 3.1.1.-, 3.1.1.3
   triglyceride (1-18:1, 2-16:1, 3-18:0) + H2O -> H+ + stearate + diglyceride (1-18:1, 2-16:1)  (lipid particle)
   Genes: LDH1 or TGL4 or TGL3 or TGL5

83. TAG lipase (1-18:1, 2-16:1, 3-18:1), lipid particle (r_3279), EC 3.1.1.-, 3.1.1.3
   triglyceride (1-18:1, 2-16:1, 3-18:1) + H2O -> H+ + oleate + diglyceride (1-18:1, 2-16:1)  (lipid particle)
   Genes: LDH1 or TGL4 or TGL3 or TGL5

84. TAG lipase (1-16:0, 2-18:1, 3-16:0), lipid particle (r_3280), EC 3.1.1.-, 3.1.1.3
   triglyceride (1-16:0, 2-18:1, 3-16:0) + H2O -> H+ + palmitate + diglyceride (1-16:0, 2-18:1)  (lipid particle)
   Genes: LDH1 or TGL4 or TGL3 or TGL5

85. TAG lipase (1-16:0, 2-18:1, 3-16:1), lipid particle (r_3281), EC 3.1.1.-, 3.1.1.3
   triglyceride (1-16:0, 2-18:1, 3-16:1) + H2O -> H+ + palmitoleate + diglyceride (1-16:0, 2-18:1)  (lipid particle)
   Genes: LDH1 or TGL4 or TGL3 or TGL5

86. TAG lipase (1-16:0, 2-18:1, 3-18:0), lipid particle (r_3282), EC 3.1.1.-, 3.1.1.3
   triglyceride (1-16:0, 2-18:1, 3-18:0) + H2O -> H+ + stearate + diglyceride (1-16:0, 2-18:1)  (lipid particle)
   Genes: LDH1 or TGL4 or TGL3 or TGL5

87. TAG lipase (1-16:0, 2-18:1, 3-18:1), lipid particle (r_3283), EC 3.1.1.-, 3.1.1.3
   triglyceride (1-16:0, 2-18:1, 3-18:1) + H2O -> H+ + oleate + diglyceride (1-16:0, 2-18:1)  (lipid particle)
   Genes: LDH1 or TGL4 or TGL3 or TGL5

88. TAG lipase (1-16:1, 2-18:1, 3-16:0), lipid particle (r_3284), EC 3.1.1.-, 3.1.1.3
   triglyceride (1-16:1, 2-18:1, 3-16:0) + H2O -> H+ + palmitate + diglyceride (1-16:1, 2-18:1)  (lipid particle)
   Genes: LDH1 or TGL4 or TGL3 or TGL5

89. TAG lipase (1-16:1, 2-18:1, 3-16:1), lipid particle (r_3285), EC 3.1.1.-, 3.1.1.3
   triglyceride (1-16:1, 2-18:1, 3-16:1) + H2O -> H+ + palmitoleate + diglyceride (1-16:1, 2-18:1)  (lipid particle)
   Genes: LDH1 or TGL4 or TGL3 or TGL5

90. TAG lipase (1-16:1, 2-18:1, 3-18:0), lipid particle (r_3286), EC 3.1.1.-, 3.1.1.3
   triglyceride (1-16:1, 2-18:1, 3-18:0) + H2O -> H+ + stearate + diglyceride (1-16:1, 2-18:1)  (lipid particle)
   Genes: LDH1 or TGL4 or TGL3 or TGL5

91. TAG lipase (1-16:1, 2-18:1, 3-18:1), lipid particle (r_3287), EC 3.1.1.-, 3.1.1.3
   triglyceride (1-16:1, 2-18:1, 3-18:1) + H2O -> H+ + oleate + diglyceride (1-16:1, 2-18:1)  (lipid particle)
   Genes: LDH1 or TGL4 or TGL3 or TGL5

92. TAG lipase (1-18:0, 2-18:1, 3-16:0), lipid particle (r_3288), EC 3.1.1.-, 3.1.1.3
   triglyceride (1-18:0, 2-18:1, 3-16:0) + H2O -> H+ + palmitate + diglyceride (1-18:0, 2-18:1)  (lipid particle)
   Genes: LDH1 or TGL4 or TGL3 or TGL5

93. TAG lipase (1-18:0, 2-18:1, 3-16:1), lipid particle (r_3289), EC 3.1.1.-, 3.1.1.3
   triglyceride (1-18:0, 2-18:1, 3-16:1) + H2O -> H+ + palmitoleate + diglyceride (1-18:0, 2-18:1)  (lipid particle)
   Genes: LDH1 or TGL4 or TGL3 or TGL5

94. TAG lipase (1-18:0, 2-18:1, 3-18:0), lipid particle (r_3290), EC 3.1.1.-, 3.1.1.3
   triglyceride (1-18:0, 2-18:1, 3-18:0) + H2O -> H+ + stearate + diglyceride (1-18:0, 2-18:1)  (lipid particle)
   Genes: LDH1 or TGL4 or TGL3 or TGL5

95. TAG lipase (1-18:0, 2-18:1, 3-18:1), lipid particle (r_3291), EC 3.1.1.-, 3.1.1.3
   triglyceride (1-18:0, 2-18:1, 3-18:1) + H2O -> H+ + oleate + diglyceride (1-18:0, 2-18:1)  (lipid particle)
   Genes: LDH1 or TGL4 or TGL3 or TGL5

96. TAG lipase (1-18:1, 2-18:1, 3-16:0), lipid particle (r_3292), EC 3.1.1.-, 3.1.1.3
   triglyceride (1-18:1, 2-18:1, 3-16:0) + H2O -> H+ + palmitate + diglyceride (1-18:1, 2-18:1)  (lipid particle)
   Genes: LDH1 or TGL4 or TGL3 or TGL5

97. TAG lipase (1-18:1, 2-18:1, 3-16:1), lipid particle (r_3293), EC 3.1.1.-, 3.1.1.3
   triglyceride (1-18:1, 2-18:1, 3-16:1) + H2O -> H+ + palmitoleate + diglyceride (1-18:1, 2-18:1)  (lipid particle)
   Genes: LDH1 or TGL4 or TGL3 or TGL5

98. TAG lipase (1-18:1, 2-18:1, 3-18:0), lipid particle (r_3294), EC 3.1.1.-, 3.1.1.3
   triglyceride (1-18:1, 2-18:1, 3-18:0) + H2O -> H+ + stearate + diglyceride (1-18:1, 2-18:1)  (lipid particle)
   Genes: LDH1 or TGL4 or TGL3 or TGL5

99. TAG lipase (1-18:1, 2-18:1, 3-18:1), lipid particle (r_3295), EC 3.1.1.-, 3.1.1.3
   triglyceride (1-18:1, 2-18:1, 3-18:1) + H2O -> H+ + oleate + diglyceride (1-18:1, 2-18:1)  (lipid particle)
   Genes: LDH1 or TGL4 or TGL3 or TGL5

100. PC phospholipase A2 (1-16:0, 2-16:1), lipid particle (r_3316), EC 3.1.1.3
   H2O + phosphatidylcholine (1-16:0, 2-16:1) -> H+ + palmitoleate + 1-acylglycerophosphocholine (16:0)  (lipid particle)
   Genes: TGL4

101. PC phospholipase A2 (1-16:1, 2-16:1), lipid particle (r_3317), EC 3.1.1.3
   H2O + phosphatidylcholine (1-16:1, 2-16:1) -> H+ + palmitoleate + 1-acylglycerophosphocholine (16:1)  (lipid particle)
   Genes: TGL4

102. PC phospholipase A2 (1-18:0, 2-16:1), lipid particle (r_3318), EC 3.1.1.3
   H2O + phosphatidylcholine (1-18:0, 2-16:1) -> H+ + palmitoleate + 1-acylglycerophosphocholine (18:0)  (lipid particle)
   Genes: TGL4

103. PC phospholipase A2 (1-18:1, 2-16:1), lipid particle (r_3319), EC 3.1.1.3
   H2O + phosphatidylcholine (1-18:1, 2-16:1) -> H+ + palmitoleate + 1-acylglycerophosphocholine (18:1)  (lipid particle)
   Genes: TGL4

104. PC phospholipase A2 (1-16:0, 2-18:1), lipid particle (r_3320), EC 3.1.1.3
   H2O + phosphatidylcholine (1-16:0, 2-18:1) -> H+ + oleate + 1-acylglycerophosphocholine (16:0)  (lipid particle)
   Genes: TGL4

105. PC phospholipase A2 (1-16:1, 2-18:1), lipid particle (r_3321), EC 3.1.1.3
   H2O + phosphatidylcholine (1-16:1, 2-18:1) -> H+ + oleate + 1-acylglycerophosphocholine (16:1)  (lipid particle)
   Genes: TGL4

106. PC phospholipase A2 (1-18:0, 2-18:1), lipid particle (r_3322), EC 3.1.1.3
   H2O + phosphatidylcholine (1-18:0, 2-18:1) -> H+ + oleate + 1-acylglycerophosphocholine (18:0)  (lipid particle)
   Genes: TGL4

107. PC phospholipase A2 (1-18:1, 2-18:1), lipid particle (r_3323), EC 3.1.1.3
   H2O + phosphatidylcholine (1-18:1, 2-18:1) -> H+ + oleate + 1-acylglycerophosphocholine (18:1)  (lipid particle)
   Genes: TGL4

108. PE phospholipase A2 (1-16:0, 2-16:1), lipid particle (r_3324), EC 3.1.1.3
   H2O + phosphatidylethanolamine (1-16:0, 2-16:1) -> H+ + palmitoleate + 1-acylglycerophosphoethanolamine (16:0)  (lipid particle)
   Genes: TGL4

109. PE phospholipase A2 (1-16:1, 2-16:1), lipid particle (r_3325), EC 3.1.1.3
   H2O + phosphatidylethanolamine (1-16:1, 2-16:1) -> H+ + palmitoleate + 1-acylglycerophosphoethanolamine (16:1)  (lipid particle)
   Genes: TGL4

110. PE phospholipase A2 (1-18:0, 2-16:1), lipid particle (r_3326), EC 3.1.1.3
   H2O + phosphatidylethanolamine (1-18:0, 2-16:1) -> H+ + palmitoleate + 1-acylglycerophosphoethanolamine (18:0)  (lipid particle)
   Genes: TGL4

111. PE phospholipase A2 (1-18:1, 2-16:1), lipid particle (r_3327), EC 3.1.1.3
   H2O + phosphatidylethanolamine (1-18:1, 2-16:1) -> H+ + palmitoleate + 1-acylglycerophosphoethanolamine (18:1)  (lipid particle)
   Genes: TGL4

112. PE phospholipase A2 (1-16:0, 2-18:1), lipid particle (r_3328), EC 3.1.1.3
   H2O + phosphatidylethanolamine (1-16:0, 2-18:1) -> H+ + oleate + 1-acylglycerophosphoethanolamine (16:0)  (lipid particle)
   Genes: TGL4

113. PE phospholipase A2 (1-16:1, 2-18:1), lipid particle (r_3329), EC 3.1.1.3
   H2O + phosphatidylethanolamine (1-16:1, 2-18:1) -> H+ + oleate + 1-acylglycerophosphoethanolamine (16:1)  (lipid particle)
   Genes: TGL4

114. PE phospholipase A2 (1-18:0, 2-18:1), lipid particle (r_3330), EC 3.1.1.3
   H2O + phosphatidylethanolamine (1-18:0, 2-18:1) -> H+ + oleate + 1-acylglycerophosphoethanolamine (18:0)  (lipid particle)
   Genes: TGL4

115. PE phospholipase A2 (1-18:1, 2-18:1), lipid particle (r_3331), EC 3.1.1.3
   H2O + phosphatidylethanolamine (1-18:1, 2-18:1) -> H+ + oleate + 1-acylglycerophosphoethanolamine (18:1)  (lipid particle)
   Genes: TGL4

Genes: ARE1, ARE2, ERG24, ERG5, ERG26, ERG27, ERG25, ERG3, ERG2, ERG4, ERG11, NCP1, ERG7, ERG6, ERG1, ERG9, SLC1, TGL4, TGL5, YEH1, LDH1, TGL3, ATG15